Lysine metabolism in Brevibacillus borstelensis AK1
Subsystem of AGORA 1.03 Brevibacillus borstelensis AK1, a genome-scale metabolic model of Brevibacillus borstelensis AK1. It holds 8 reactions and 10 genes.

reaction | equation | compartment | EC | gene rule | PMID
ACCOALYS2: Lysine biosynthesis AAA pathway 2/AcetylCoA to Lysine | N2-Acetyl-L-aminoadipyl-delta-phosphate + Nicotinamide adenine dinucleotide phosphate - reduced → N2-Acetyl-L-aminoadipate semialdehyde + Nicotinamide adenine dinucleotide phosphate + hydrogenphosphate | cytosol | - | g.31926.CDS.236 | -
DAPDA: N-acetyl-L,L-diaminopimelate deacetylase | Water + N6-Acetyl-LL-2,6-diaminoheptanedioate ⇌ LL-2,6-Diaminoheptanedioate + acetate | cytosol | 3.5.1.47 | g.31926.CDS.2875 or g.31926.CDS.520 | -
DAPE: diaminopimelate epimerase | LL-2,6-Diaminoheptanedioate ⇌ meso-2,6-Diaminoheptanedioate | cytosol | 5.1.1.7 | g.31926.CDS.3512 or g.31926.CDS.580 | -
DAPDC: diaminopimelate decarboxylase | meso-2,6-Diaminoheptanedioate + proton → carbon dioxide + L-lysinium(1+) | cytosol | 4.1.1.20 | g.31926.CDS.886 | -
LYSAM: Lysine 2,3-aminomutase (EC 5.4.3.2) | L-lysinium(1+) ⇌ (3S)-3,6-Diaminohexanoate | cytosol | 5.4.3.2 | g.31926.CDS.2598 | -
LYSDC: lysine decarboxylase | proton + L-lysinium(1+) → 1,5-Diaminopentane + carbon dioxide | cytosol | 4.1.1.18 | g.31926.CDS.4732 or g.31926.CDS.326 | -
L2A6ODs: L-2-Amino-6-oxopimelate conversion to 2,3,4,5-Tetrahydrodipicolinate (spontaneous) | L-2-Amino-6-oxopimelate → Water + proton + 2,3,4,5-Tetrahydrodipicolinate | cytosol | - | unknown gene | -
SDPTA: succinyldiaminopimelate transaminase | 2-Oxoglutarate + N-Succinyl-LL-2,6-diaminoheptanedioate ⇌ L-glutamate(1-) + N-Succinyl-2-L-amino-6-oxoheptanedioate | cytosol | 2.6.1.17 | g.31926.CDS.839 | -